One subsystem of Path2Models BMID000000142593, a genome-scale metabolic model of Brucella melitensis NI: 2 reactions and 4 genes.
The model assigns no subsystems; reactions are grouped by the KEGG pathway of their KEGG reaction, so a group may be only a fragment of its pathway. Arrows are two-way because the pipeline did not curate directions.

1. L-tyrosine:2-oxoglutarate aminotransferase, EC 2.6.1.1, 2.6.1.5, 2.6.1.57, 2.6.1.9
   2-oxoglutarate + L-tyrosine zwitterion <-> 3-(4-hydroxyphenyl)pyruvate + L-glutamate  (intracellular)
   Genes: BMNI_I1443 or BMNI_I0638 or BMNI_I1891

2. Prephenate:NAD+ oxidoreductase(decarboxylating), EC 1.3.1.12, 1.3.1.43, 1.3.1.52
   prephenate + NAD(+) <-> NADH(2-) + CO(2) + 3-(4-hydroxyphenyl)pyruvate  (intracellular)
   Genes: BMNI_I1892

Subsystem: Novobiocin biosynthesis